One subsystem of Lactobacillus pentosus strain FL0421 (Tjmoutinho/Lactobacillus), a genome-scale metabolic model of Lactiplantibacillus pentosus: 3 reactions and 2 genes.
The model file names no subsystems; reactions are grouped by the subsystem or pathway that their identifiers have in BiGG, VMH, KEGG or MetaCyc, so a group may be only a fragment of its pathway.

1. 1D-myo-Inositol 1-phosphate phosphohydrolase, EC 3.1.3.25
   H2O + Inositol 1-phosphate → Phosphate + L-Inositol  (cytosol)
   Genes: 1589_._8_._peg_._1154

2. 1D-myo-Inositol 4-phosphate phosphohydrolase, EC 3.1.3.25
   H2O + Inositol 4-phosphate → Phosphate + L-Inositol  (cytosol)
   Genes: 1589_._8_._peg_._1154

3. 2,4,6/3,5-Pentahydroxycyclohexanone hydro-lyase, EC 4.2.1.44
   2-Inosose → H2O + DKDI  (cytosol)
   Genes: 1589_._8_._peg_._654

Subsystem: Inositol phosphate metabolism